Sinorhizobium_meliloti_1021 (zoey-rw/soil_microbe_GEMs): Aminoacyl-tRNA biosynthesis
Organism: Sinorhizobium meliloti 1021
22 reactions and 23 genes.
The model file names no subsystems; reactions are grouped by the subsystem or pathway that their identifiers have in BiGG, VMH, KEGG or MetaCyc, so a group may be only a fragment of its pathway.

1. L-Alanyl-tRNA(Ala) synthetase (rxn06300), EC 6.1.1.7
   ATP + L-Alanine + tRNA(Ala) → PPi + AMP + L-Alanyl-tRNA  (cytoplasm)
   Genes: COBRAProtein544
   KEGG R03038; MetaNetX MNXR107903

2. L-Arginyl-tRNA(Arg) synthetase (rxn06432), EC 6.1.1.19
   ATP + L-Arginine + tRNA(Arg) → PPi + AMP + L-Arginyl-tRNA  (cytoplasm)
   Genes: COBRAProtein941
   KEGG R03646; MetaNetX MNXR95950

3. L-Aspartyl-tRNA(Asp) synthetase (rxn06936), EC 6.1.1.12
   ATP + L-Aspartate + tRNA(Asp) → PPi + AMP + L-Aspartyl-tRNA(Asp)  (cytoplasm)
   Genes: COBRAProtein842
   KEGG R05577; MetaNetX MNXR96101

4. L-Aspartyl-tRNA(Asn) synthetase (rxn06433), EC 6.1.1.23
   ATP + L-Aspartate + tRNA(Asn) → PPi + AMP + Asp-tRNA(Asn)  (cytoplasm)
   Genes: COBRAProtein842
   KEGG R03647; MetaNetX MNXR96102

5. L-Aspartyl-tRNA(Asn) amidotransferase (rxn11595), EC 6.3.5.6
   H2O + ATP + L-Glutamine + Asp-tRNA(Asn) → ADP + Phosphate + L-Glutamate + H+ + Asn-tRNA(Asn)  (cytoplasm)
   Genes: COBRAProtein765 and COBRAProtein766 and COBRAProtein767
   KEGG R04212; MetaNetX MNXR96063

6. L-Glutamyl-tRNA(Gln) synthetase (rxn06436), EC 6.1.1.24
   ATP + L-Glutamate + tRNA(Gln) → PPi + AMP + Glu-tRNA(Gln)  (cytoplasm)
   Genes: COBRAProtein1182
   KEGG R03651; MetaNetX MNXR100296

7. L-Glutamyl-tRNA(Gln) amidotransferase (rxn10534), EC 6.3.5.7
   H2O + ATP + L-Glutamine + Glu-tRNA(Gln) → ADP + Phosphate + L-Glutamate + H+ + Gln-tRNA(Gln)  (cytoplasm)
   Genes: COBRAProtein765 and COBRAProtein766 and COBRAProtein767
   KEGG R03905; MetaNetX MNXR100256

8. L-Cysteinyl-tRNA(Cys) synthetase (rxn06435), EC 6.1.1.16
   ATP + L-Cysteine + tRNA(Cys) → PPi + AMP + L-Cysteinyl-tRNA(Cys)  (cytoplasm)
   Genes: COBRAProtein1059
   KEGG R03650; MetaNetX MNXR97018

9. L-Glycyl-tRNA(Gly) synthetase (rxn06438), EC 6.1.1.14
   ATP + Glycine + tRNA(Gly) → PPi + AMP + Glycyl-tRNA(Gly)  (cytoplasm)
   Genes: COBRAProtein627 and COBRAProtein628
   KEGG R03654; MetaNetX MNXR100365

10. L-Isoleucyl:tRNA(Ile) synthetase (rxn06440), EC 6.1.1.5
   ATP + L-Isoleucine + tRNA(Ile) → PPi + AMP + L-Isoleucyl-tRNA(Ile)  (cytoplasm)
   Genes: COBRAProtein646
   KEGG R03656; MetaNetX MNXR100820

11. L-Leucyl-tRNA(Leu) synthetase (rxn06441), EC 6.1.1.4
   ATP + L-Leucine + tRNA(Leu) → PPi + AMP + L-Leucyl-tRNA  (cytoplasm)
   Genes: COBRAProtein1122
   KEGG R03657; MetaNetX MNXR101053

12. L-Lysyl-tRNA(Lys) synthetase (rxn06442), EC 6.1.1.6
   ATP + L-Lysine + tRNA(Lys) → PPi + AMP + L-Lysyl-tRNA  (cytoplasm)
   Genes: COBRAProtein1183
   KEGG R03658; MetaNetX MNXR101264

13. L-Methionyl-tRNA(Met) synthetase (rxn06443), EC 6.1.1.10
   ATP + L-Methionine + tRNA(Met) → PPi + AMP + L-Methionyl-tRNA  (cytoplasm)
   Genes: COBRAProtein707
   KEGG R03659; MetaNetX MNXR101488

14. L-Phenylalanyl-tRNA(Phe) synthetase (rxn06444), EC 6.1.1.20
   ATP + L-Phenylalanine + tRNA(Phe) → PPi + AMP + L-Phenylalanyl-tRNA(Phe)  (cytoplasm)
   Genes: COBRAProtein525 and COBRAProtein526
   KEGG R03660; MetaNetX MNXR102634

15. L-Prolyl-tRNA(Pro) synthetase (rxn06445), EC 6.1.1.15
   ATP + L-Proline + tRNA(Pro) → PPi + AMP + L-Prolyl-tRNA(Pro)  (cytoplasm)
   Genes: COBRAProtein909
   KEGG R03661; MetaNetX MNXR103208

16. L-Seryl-tRNA(Ser) synthetase (rxn06446), EC 6.1.1.11
   ATP + L-Serine + tRNA(Ser) → PPi + AMP + L-Seryl-tRNA(Ser)  (cytoplasm)
   Genes: COBRAProtein940
   KEGG R03662; MetaNetX MNXR104350

17. L-Threonyl-tRNA(Thr) synthetase (rxn06447), EC 6.1.1.3
   ATP + L-Threonine + tRNA(Thr) → PPi + AMP + L-Threonyl-tRNA(Thr)  (cytoplasm)
   Genes: COBRAProtein667
   KEGG R03663; MetaNetX MNXR104848

18. L-Tryptophanyl-tRNA(Trp) synthetase (rxn06448), EC 6.1.1.2
   ATP + L-Tryptophan + tRNA(Trp) → PPi + AMP + L-Tryptophanyl-tRNA(Trp)  (cytoplasm)
   Genes: COBRAProtein690
   KEGG R03664; MetaNetX MNXR104948

19. L-Tyrosyl-tRNA(Tyr) synthetase (rxn06280), EC 6.1.1.1
   ATP + L-Tyrosine + tRNA(Tyr) → PPi + AMP + L-Tyrosyl-tRNA(Tyr)  (cytoplasm)
   Genes: COBRAProtein556
   KEGG R02918; MetaNetX MNXR105001

20. L-Valyl-tRNA(Val) synthetase (rxn06449), EC 6.1.1.9
   ATP + L-Valine + tRNA(Val) → PPi + AMP + L-Valyl-tRNA(Val)  (cytoplasm)
   Genes: COBRAProtein944
   KEGG R03665; MetaNetX MNXR105186

21. L-Histidyl-tRNA(His) synthetase (rxn06439), EC 6.1.1.21
   ATP + L-Histidine + tRNA(His) → PPi + AMP + L-Histidyl-tRNA(His)  (cytoplasm)
   Genes: COBRAProtein650
   KEGG R03655; MetaNetX MNXR100643

22. L-Seryl-tRNA(Sec) synthetase (rxn11747), EC 6.1.1.11
   ATP + L-Serine + tRNA(Sec) → PPi + AMP + L-Seryl-tRNA(Sec)  (cytoplasm)
   Genes: COBRAProtein940
   KEGG R08218; MetaNetX MNXR111783